Xenobiotics metabolism in Escherichia coli MP021566 1
Subsystem of AGORA2 Escherichia coli MP021566 1, a genome-scale metabolic model of Escherichia coli MP021566 1, version 2.01. It holds 34 reactions and 36 genes.

1. 2-Aryl-2-methylmalonate carboxy-lyase (AMMCL)
   2-Aryl-2-methylmalonate + H+ <-> 2-Arylpropionate + CO2  (cytosol)
   Genes: ECMP0215661_RS08620 or WP_001283490.1

2. alcophosphamide:NAD+ oxidoreductase (APOR)
   Aldophosphamide + H+ + NADH <-> Alcophosphamide + NAD+  (cytosol)
   Genes: WP_001058802.1 or ECMP0215661_RS13645 or ECMP0215661_RS14525 or WP_000061766.1 or WP_000737356.1 or ECMP0215661_RS21170

3. 2-carboxybenzaldehyde dehydrogenase (CBZALDDH)
   H2O + NAD+ + o-Formylbenzoic acid <-> 2 H+ + NADH + Phthalate  (cytosol)
   Genes: ECMP0215661_RS03535 or WP_000799956.1

4. Cyclohexylamine:oxygen oxidoreductase (deaminating) (CHAOR)
   Cyclohexylamine + H2O + O2 -> Cyclohexanone + Hydrogen peroxide + Ammonium  (cytosol)
   Genes: ECMP0215661_RS07650 or WP_001094462.1

5. (1-Hydroxycyclohexan-1-yl)acetyl-CoA cyclohexanone-lyase (HCHACHL)
   (1-Hydroxycyclohexan-1-yl)acetyl-CoA <-> Acetyl-CoA + Cyclohexanone + H+  (cytosol)
   Genes: ECMP0215661_RS18990 or WP_001013494.1

6. cis-3-Chloro-2-propene-1-ol:NAD+ oxidoreductase (CLPOR)
   cis-3-Chloro-2-propene-1-ol + NAD+ <-> cis-3-Chloroallyl aldehyde + H+ + NADH  (cytosol)
   Genes: WP_000061766.1 or ECMP0215661_RS14525 or ECMP0215661_RS21170 or WP_000737356.1 or WP_001058802.1 or ECMP0215661_RS13645

7. Cephalosporin-C acetylhdrolase (CSPRNAH)
   Cephalosporin C + H2O <-> Acetate + Deacetylcephalosporin C + H+  (cytosol)
   Genes: WP_001300821.1

8. Malonyl-CoA:3,4-dichloroaniline N-malonyltransferase (DCAMT)
   3,4-Dichloroaniline + Malonyl-CoA <-> N-(3,4-Dichlorophenyl)-malonamate + CoA  (cytosol)
   Genes: WP_000187919.1 or ECMP0215661_RS13710

9. Dichloromethane chloride-lyase (chloride-hydrolysing) (DCMTHCL)
   Dichloromethane + H2O <-> 2 Hydrochloric Acid + formaldehyde  (cytosol)
   Genes: ECMP0215661_RS01355 or WP_000281668.1 or ECMP0215661_RS05120

10. formaldehyde:NAD+ oxidoreductase (mycothiol-formylating) (FALDOR)
   formaldehyde + Mycothiol + NAD+ <-> H+ + NADH + S-Formylmycothiol  (cytosol)
   Genes: ECMP0215661_RS03535 or WP_000799956.1

11. 5,6-dihydro-5-fluorouracil amidohydrolase (DHFUAH)
   5,6-Dihydro-5-fluorouracil + H2O <-> alpha-Fluoro-beta-ureidopropionic acid + H+  (cytosol)
   Genes: ECMP0215661_RS21725

12. 5-deoxy-5-fluorocytidine aminohydrolase (DOFCAH)
   5-Deoxy-5-fluorocytidine + H2O + H+ <-> 5-Deoxy-5-fluorouridine + Ammonium  (cytosol)
   Genes: ECMP0215661_RS18160

13. ATP:5-fluorodeoxyuridine 5-phosphotransferase (FDOUPT)
   5-Fluorodeoxyuridine + ATP <-> 5-Fluorodeoxyuridine monophosphate + ADP  (cytosol)
   Genes: WP_001173676.1

14. ATP:5-fluorouridine 5-phosphotransferase (FUDNPT)
   5-Fluorouridine + ATP <-> 5-Fluorouridine monophosphate + ADP  (cytosol)
   Genes: ECMP0215661_RS06400 or WP_001394715.1

15. 5-fluorouridine monophosphate:diphosphate phospho-alpha-D-ribosyl-transferase (FUMNPRT)
   5-Fluorouracil + H+ + 5-Phospho-alpha-D-ribose 1-diphosphate <-> 5-Fluorouridine monophosphate + Diphosphate  (cytosol)
   Genes: ECMP0215661_RS08835 or WP_000334220.1

16. ATP:guanidinoethyyl-methyl-phosphate phosphotransferase (GEMPPT)
   ATP + Guanidinoethyl methyl phosphate <-> ADP + H+ + N-Phosphoguanidinoethyl methyl phosphate  (cytosol)
   Genes: WP_000529576.1 or ECMP0215661_RS08015

17. 4-Hydroxybenzoylformate carboxy-lyase (HBZLFCL)
   4-Hydroxybenzoylformate + H+ <-> 4-Hydroxybenzaldehyde (iJN746) + CO2  (cytosol)
   Genes: ECMP0215661_RS11515

18. Trichloroethanol:NAD+ Oxidoreductase (HMR_7038), EC 1.1.1.1
   Chloral Hydrate + H+ + NADH -> Trichloroethanol + H2O + NAD+  (cytosol)
   Genes: ECMP0215661_RS14525 or WP_000061766.1 or WP_000737356.1 or ECMP0215661_RS21170 or WP_001058802.1 or ECMP0215661_RS13645

19. 4-Hydroxymethylsalicylaldehyde: NAD+ Oxidoreductase (HMSALDOR)
   2-Hydroxy-4-hydroxymethyl-benzaldehyde + H2O + NAD+ <-> 4-Hydroxymethylsalicylate + 2 H+ + NADH  (cytosol)
   Genes: WP_000799956.1 or ECMP0215661_RS03535

20. 1-Hydroxy-2-naphthaldehyde: NAD+ Oxidoreductase (HNALDOR)
   1-Hydroxy-2-naphthaldehyde + H2O + NAD+ <-> 1-Hydroxy-2-naphthoate + 2 H+ + NADH  (cytosol)
   Genes: ECMP0215661_RS03535 or WP_000799956.1

21. 2-hydroxy-6-oxocyclohexane-1-carbonyl-CoA hydrolase (decyclizing) (HOCHCCOAH)
   6-Oxo-2-hydroxycyclohexane-1-carboxyl-CoA + H2O <-> 3-Hydroxypimelyl-CoA + H+  (cytosol)
   Genes: ECMP0215661_RS09630 or ECMP0215661_RS18975

22. 4-hydroxy-5-phenyltetrahydro-1,3-oxazin-2-one:NAD+ oxidoreductase (HPTHOOR)
   4-Hydroxy-5-phenyltetrahydro-1,3-oxazin-2-one + NAD+ <-> 5-Phenyl-1,3-oxazinane-2,4-dione + H+ + NADH  (cytosol)
   Genes: WP_001058802.1 or ECMP0215661_RS13645 or WP_000061766.1 or ECMP0215661_RS14525 or ECMP0215661_RS21170 or WP_000737356.1

23. 3-Isopropylbut-3-enoyl-CoA thioesterase (IPBET)
   3-Isopropylbut-3-enoyl-CoA + H2O <-> 3-Isopropylbut-3-enoic acid + CoA + 2 H+  (cytosol)
   Genes: ECMP0215661_RS18975 or ECMP0215661_RS09630

24. 2-Ketocyclohexane-1-carboxyl-CoA Hydrolase (KCHCCOAH)
   2-Oxocyclohexane-1-carbonyl-CoA + H2O <-> 2 H+ + Pimeloyl-CoA  (cytosol)
   Genes: ECMP0215661_RS18975 or ECMP0215661_RS09630

25. ATP:5-methyldeoxycytidine-5-phosphate phosphotransferase (MDOCPPT)
   ATP + Deoxy-5-methylcytidylate <-> 5-Methyldeoxycytidine diphosphate + ADP  (cytosol)
   Genes: WP_000224573.1

26. 3-Methylsalicylaldehyde: NAD+ Oxidoreductase (MSALDOR)
   H2O + 2-Hydroxy-3-methylbenzaldehyde + NAD+ <-> 3-Methylsalicylate + 2 H+ + NADH  (cytosol)
   Genes: ECMP0215661_RS03535 or WP_000799956.1

27. 1-Naphthaldehyde: NAD+ Oxidoreductase (NPTHALDOR)
   1-Naphthaldehyde + H2O + NAD+ <-> alpha-Naphthoic acid + 2 H+ + NADH  (cytosol)
   Genes: ECMP0215661_RS03535 or WP_000799956.1

28. 2-Naphthaldehyde: NAD+ Oxidoreductase (NPTHLTOR)
   2-Naphthaldehyde + H2O + NAD+ <-> beta-Naphthoic acid + 2 H+ + NADH  (cytosol)
   Genes: WP_000799956.1 or ECMP0215661_RS03535

29. Penicillin hydrolase (PCNH)
   H2O + Penicillin <-> H+ + Penicilloic acid  (cytosol)
   Genes: ECMP0215661_RS21725

30. Penicillin G Hydrolase (PNCLNH)
   H2O + Penicillin G -> Benzylpenicilloic acid + H+  (cytosol)
   Genes: ECMP0215661_RS21725

31. 2-phenyl-1,3-propanediol monocarbamate:NAD+ oxidoreductase (PPDMCOR)
   2-Phenyl-1,3-propanediol monocarbamate + NAD+ <-> 3-Carbamoyl-2-phenylpropionaldehyde + H+ + NADH  (cytosol)
   Genes: ECMP0215661_RS13645 or WP_001058802.1 or ECMP0215661_RS21170 or WP_000737356.1 or WP_000061766.1 or ECMP0215661_RS14525

32. trans-3-Chloro-2-propene-1-ol:NAD+ oxidoreductase (TCLPOR)
   NAD+ + trans-3-Chloro-2-propene-1-ol <-> H+ + NADH + trans-3-Chloroallyl aldehyde  (cytosol)
   Genes: ECMP0215661_RS14525 or WP_000061766.1 or ECMP0215661_RS21170 or WP_000737356.1 or WP_001058802.1 or ECMP0215661_RS13645

33. 6-thioinosine 5-monophosphate:NAD+ oxidoreductase (TIMNPOR)
   6-Thioinosine 5-monophosphate + H2O + NAD+ <-> 6-Thioxanthine 5-monophosphate + H+ + NADH  (cytosol)
   Genes: WP_001299507.1

34. ATP:viomycin O-phosphotransferase (VMCNPT)
   ATP + Viomycin <-> ADP + H+ + O-Phosphoviomycin  (cytosol)
   Genes: WP_000002907.1 or ECMP0215661_RS22430

Genes: ECMP0215661_RS08620, WP_001283490.1, WP_001058802.1, ECMP0215661_RS13645, ECMP0215661_RS14525, WP_000061766.1, WP_000737356.1, ECMP0215661_RS21170, ECMP0215661_RS03535, WP_000799956.1, ECMP0215661_RS07650, WP_001094462.1, WP_001300821.1, WP_000187919.1, ECMP0215661_RS13710, ECMP0215661_RS01355, WP_000281668.1, ECMP0215661_RS05120, ECMP0215661_RS21725, ECMP0215661_RS18160, WP_001173676.1, ECMP0215661_RS06400, WP_001394715.1, ECMP0215661_RS08835, WP_000334220.1, WP_000529576.1, ECMP0215661_RS08015, ECMP0215661_RS11515, ECMP0215661_RS18990, WP_001013494.1, ECMP0215661_RS09630, ECMP0215661_RS18975, WP_000224573.1, WP_001299507.1, WP_000002907.1, ECMP0215661_RS22430